Cardiolipin Biosynthesis CL(i-14:0/18:0/20:0/21:0) (PW241983)

Organism: Homo sapiens
Category: Metabolic

Description
Cardiolipin (CL) is an important component of the inner mitochondrial membrane where it constitutes about 20% of the total lipid composition. It is essential for the optimal function of numerous enzymes that are involved in mitochondrial energy metabolism (Wikipedia). Cardiolipin biosynthesis occurs mainly in the mitochondria, but there also exists an alternative synthesis route for CDP-diacylglycerol that takes place in the endoplasmic reticulum. This second route may supplement this pathway. All membrane-localized enzymes are coloured dark green in the image. First, dihydroxyacetone phosphate (or glycerone phosphate) from glycolysis is used by the cytosolic enzyme glycerol-3-phosphate dehydrogenase [NAD(+)] to synthesize sn-glycerol 3-phosphate. Second, the mitochondrial outer membrane enzyme glycerol-3-phosphate acyltransferase esterifies an acyl-group to the sn-1 position of sn-glycerol 3-phosphate to form 1-acyl-sn-glycerol 3-phosphate (lysophosphatidic acid or LPA). Third, the enzyme 1-acyl-sn-glycerol-3-phosphate acyltransferase converts LPA into phosphatidic acid (PA or 1,2-diacyl-sn-glycerol 3-phosphate) by esterifying an acyl-group to the sn-2 position of the glycerol backbone. PA is then transferred to the inner mitochondrial membrane to continue cardiolipin synthesis. Fourth, magnesium-dependent phosphatidate cytidylyltransferase catalyzes the conversion of PA into CDP-diacylglycerol. Fifth, CDP-diacylglycerol--glycerol-3-phosphate 3-phosphatidyltransferase synthesizes phosphatidylglycerophosphate (PGP). Sixth, phosphatidylglycerophosphatase and protein-tyrosine phosphatase dephosphorylates PGP to form phosphatidylglycerol (PG). Last, cardiolipin synthase catalyzes the synthesis of cardiolipin by transferring a phosphatidyl group from a second CDP-diacylglycerol to PG. It requires a divalent metal cation cofactor.

Reactions among these elements
1. Dihydroxyacetone phosphate + NADH => Glycerol 3-phosphate + NAD; catalysed by Glycerol-3-phosphate dehydrogenase [NAD(+)], cytoplasmic (GPD1)
2. Isotetradecanoyl-CoA + Glycerol 3-phosphate => Coenzyme A + LysoPA(i-14:0/0:0); catalysed by Glycerol-3-phosphate acyltransferase (GPAM)

Proteins
Glycerol-3-phosphate dehydrogenase [NAD(+)], cytoplasmic (GPD1, P21695); 1-Acyl-sn-glycerol-3-phosphate acyltransferase epsilon (AGPAT5, Q9NUQ2); Phosphatidate cytidylyltransferase 2 (CDS2, O95674); CDP-diacylglycerol--glycerol-3-phosphate 3-phosphatidyltransferase, mitochondrial (PGS1, Q32NB8); Phosphatidylglycerophosphatase and protein-tyrosine phosphatase 1 (PTPMT1, Q8WUK0); Cardiolipin synthase (CRLS1, Q9UJA2); Glycerol-3-phosphate acyltransferase

Genes in the diagram
GPAM

Metabolites
Coenzyme A; Cytidine monophosphate; Cytidine triphosphate; Dihydroxyacetone phosphate; Glycerol 3-phosphate; Hydrogen Ion; Isotetradecanoyl-CoA; LysoPA(i-14:0/0:0); NAD; NADH; PG(16:0/16:0); Phosphate; Pyrophosphate; Stearoyl-CoA; Water

References
PMID 16678169, PMID 21173190, PMID 22409430, PMID 16460752